One subsystem of EMBL GEMs Bifidobacterium breve DSM 20213 JCM 1192, a genome-scale metabolic model of Bifidobacterium breve DSM 20213 JCM 1192: 3 reactions and 6 genes.
The model file names no subsystems; reactions are grouped by the subsystem or pathway that their identifiers have in BiGG, VMH, KEGG or MetaCyc, so a group may be only a fragment of its pathway.

1. Lacaldehyde reductase (R-propane-1,2-diol forming), EC 1.1.1.77
   H+ + D-Lactaldehyde + NADH ⇌ (R)-Propane-1,2-diol + NAD+  (cytosol)
   Genes: fucO [WP_014484170_1]

2. Methylglyoxal synthase, EC 4.2.3.3
   Dihydroxyacetone phosphate → Methylglyoxal + Phosphate  (cytosol)
   Genes: BBBR_RS08105 [WP_032738306_1] (can also be spontaneous)

3. Aldose reductase (methylglyoxal), EC 1.1.1.-
   H+ + Methylglyoxal + NADPH → Acetol + NADP+  (cytosol)
   Genes: BBBR_RS01745 [WP_003828263_1] or BBBR_RS01880 [WP_003828308_1] or BBBR_RS06875 [WP_003830381_1] or BBBR_RS07735 [WP_015439109_1]

Subsystem: Methylglyoxal Metabolism